One subsystem of AGORA2 uncultured Clostridium sp ERR1022385, a genome-scale metabolic model of uncultured Clostridium sp ERR1022385, version 2.01: 11 reactions and 21 genes.

1. ATP phosphoribosyltransferase, EC 2.4.2.17
   ATP + 5-Phospho-alpha-D-ribose 1-diphosphate -> Diphosphate + 1-(5-Phosphoribosyl)-ATP  (cytosol)
   Genes: (uncultured_Clostridium_sp_ERR1022385.RAST.CDS.3993 or uncultured_Clostridium_sp_ERR1022385.RAST.CDS.6366) or (uncultured_Clostridium_sp_ERR1022385.RAST.CDS.6366 or uncultured_Clostridium_sp_ERR1022385.RAST.CDS.3992)
   MetaNetX MNXR68424

2. phosphoribosyl-ATP pyrophosphatase, EC 3.6.1.31
   H2O + 1-(5-Phosphoribosyl)-ATP -> H+ + Diphosphate + 1-(5-Phosphoribosyl)-AMP  (cytosol)
   Genes: uncultured_Clostridium_sp_ERR1022385.RAST.CDS.6359 or uncultured_Clostridium_sp_ERR1022385.RAST.CDS.3989
   MetaNetX MNXR4426

3. phosphoribosyl-AMP cyclohydrolase, EC 3.5.4.19
   H2O + 1-(5-Phosphoribosyl)-AMP -> 1-(5-Phosphoribosyl)-5-[(5-phosphoribosylamino)methylideneamino]imidazole-4-carboxamide  (cytosol)
   Genes: uncultured_Clostridium_sp_ERR1022385.RAST.CDS.3989 or uncultured_Clostridium_sp_ERR1022385.RAST.CDS.6359
   MetaNetX MNXR4424

4. 1-(5-phosphoribosyl)-5-[(5-phosphoribosylamino)methylideneamino)imidazole-4-carboxamide isomerase, EC 5.3.1.16
   1-(5-Phosphoribosyl)-5-[(5-phosphoribosylamino)methylideneamino]imidazole-4-carboxamide <-> 5-[(5-phospho-1-deoxyribulos-1-ylamino)methylideneamino]-1-(5-phosphoribosyl)imidazole-4-carboxamide  (cytosol)
   Genes: uncultured_Clostridium_sp_ERR1022385.RAST.CDS.2440 or uncultured_Clostridium_sp_ERR1022385.RAST.CDS.6361
   MetaNetX MNXR4439

5. Imidazole-glycerol-3-phosphate synthase, EC 2.4.2.-
   L-glutamine + 5-[(5-phospho-1-deoxyribulos-1-ylamino)methylideneamino]-1-(5-phosphoribosyl)imidazole-4-carboxamide -> 5-Amino-1-(5-Phospho-D-ribosyl)imidazole-4-carboxamide + D-erythro-1-(Imidazol-4-yl)glycerol 3-phosphate + L-glutamate + H+  (cytosol)
   Genes: (uncultured_Clostridium_sp_ERR1022385.RAST.CDS.2492 or uncultured_Clostridium_sp_ERR1022385.RAST.CDS.6360) or (uncultured_Clostridium_sp_ERR1022385.RAST.CDS.2491 or uncultured_Clostridium_sp_ERR1022385.RAST.CDS.6362)
   MetaNetX MNXR31741

6. imidazoleglycerol-phosphate dehydratase, EC 4.2.1.19
   D-erythro-1-(Imidazol-4-yl)glycerol 3-phosphate -> H2O + 3-(Imidazol-4-yl)-2-oxopropyl phosphate  (cytosol)
   Genes: uncultured_Clostridium_sp_ERR1022385.RAST.CDS.6363 or uncultured_Clostridium_sp_ERR1022385.RAST.CDS.3990
   MetaNetX MNXR3090

7. Histidinol-phosphate aminotransferase (EC 2.6.1.9)
   2-Oxoglutarate + L-Histidinol phosphate <-> L-glutamate + 3-(Imidazol-4-yl)-2-oxopropyl phosphate  (cytosol)
   Genes: uncultured_Clostridium_sp_ERR1022385.RAST.CDS.1319 or uncultured_Clostridium_sp_ERR1022385.RAST.CDS.6364
   MetaNetX MNXR31722

8. histidinol-phosphatase, EC 3.1.3.15
   H2O + L-Histidinol phosphate -> L-Histidinol + phosphate  (cytosol)
   Genes: uncultured_Clostridium_sp_ERR1022385.RAST.CDS.1771 or uncultured_Clostridium_sp_ERR1022385.RAST.CDS.6358
   MetaNetX MNXR2969

9. L-histidinol:NAD+ oxidoreductase
   L-Histidinol + NAD+ <-> H+ + L-Histidinal + NADH  (cytosol)
   Genes: uncultured_Clostridium_sp_ERR1022385.RAST.CDS.3991 or uncultured_Clostridium_sp_ERR1022385.RAST.CDS.6365
   MetaNetX MNXR58251

10. L-histidinal:NAD+ oxidoreductase
   H2O + L-Histidinal + NAD+ -> 2 H+ + L-histidine + NADH  (cytosol)
   Genes: uncultured_Clostridium_sp_ERR1022385.RAST.CDS.3991 or uncultured_Clostridium_sp_ERR1022385.RAST.CDS.6365
   MetaNetX MNXR59227

11. Imidazole Acetaldeyde Dehydrogenase, EC 1.2.1.3
   H2O + imidazole-4-acetaldehyde + NAD+ -> 2 H+ + imidazol-4-ylacetate + NADH  (cytosol)
   Genes: uncultured_Clostridium_sp_ERR1022385.RAST.CDS.2855 or uncultured_Clostridium_sp_ERR1022385.RAST.CDS.2561
   Rhea 31062; KEGG R04065; MetaNetX MNXR95745

Genes: uncultured_Clostridium_sp_ERR1022385.RAST.CDS.3993, uncultured_Clostridium_sp_ERR1022385.RAST.CDS.6366, uncultured_Clostridium_sp_ERR1022385.RAST.CDS.3992, uncultured_Clostridium_sp_ERR1022385.RAST.CDS.3991, uncultured_Clostridium_sp_ERR1022385.RAST.CDS.6365, uncultured_Clostridium_sp_ERR1022385.RAST.CDS.1771, uncultured_Clostridium_sp_ERR1022385.RAST.CDS.6358, uncultured_Clostridium_sp_ERR1022385.RAST.CDS.1319, uncultured_Clostridium_sp_ERR1022385.RAST.CDS.6364, uncultured_Clostridium_sp_ERR1022385.RAST.CDS.2492, uncultured_Clostridium_sp_ERR1022385.RAST.CDS.6360, uncultured_Clostridium_sp_ERR1022385.RAST.CDS.2491, uncultured_Clostridium_sp_ERR1022385.RAST.CDS.6362, uncultured_Clostridium_sp_ERR1022385.RAST.CDS.6363, uncultured_Clostridium_sp_ERR1022385.RAST.CDS.3990, uncultured_Clostridium_sp_ERR1022385.RAST.CDS.2855, uncultured_Clostridium_sp_ERR1022385.RAST.CDS.2561, uncultured_Clostridium_sp_ERR1022385.RAST.CDS.3989, uncultured_Clostridium_sp_ERR1022385.RAST.CDS.6359, uncultured_Clostridium_sp_ERR1022385.RAST.CDS.2440, uncultured_Clostridium_sp_ERR1022385.RAST.CDS.6361

Subsystem: Histidine metabolism